Metabolic pathways - Petromyzon marinus (sea lamprey) (part 2 of 11)
KEGG pathway pmrn01100
Organism: Petromyzon marinus (sea lamprey) (Eukaryotes > Animals > other Vertebrates > Jawless fishes)
Projected from a reference pathway through KEGG orthologs, so not all of it need apply to this organism.

## De novo purine biosynthesis, PRPP + glutamine => IMP (module M00048, complete in this genome)
8. 1-(5-Phospho-D-ribosyl)-5-amino-4-imidazolecarboxylate <=> 1-(5'-Phosphoribosyl)-5-amino-4-(N-succinocarboxamide)-imidazole. ATP + 1-(5-Phospho-D-ribosyl)-5-amino-4-imidazolecarboxylate + L-Aspartate <=> ADP + Orthophosphate + 1-(5'-Phosphoribosyl)-5-amino-4-(N-succinocarboxamide)-imidazole (R04591, EC 6.3.2.6). Catalysed by phosphoribosylaminoimidazole carboxylase / phosphoribosylaminoimidazole-succinocarboxamide synthase: PAICS.
9. 1-(5'-Phosphoribosyl)-5-amino-4-(N-succinocarboxamide)-imidazole <=> 1-(5'-Phosphoribosyl)-5-amino-4-imidazolecarboxamide. 1-(5'-Phosphoribosyl)-5-amino-4-(N-succinocarboxamide)-imidazole <=> Fumarate + 1-(5'-Phosphoribosyl)-5-amino-4-imidazolecarboxamide (R04559, EC 4.3.2.2). Catalysed by adenylosuccinate lyase: ADSL (116956470).
10. 1-(5'-Phosphoribosyl)-5-amino-4-imidazolecarboxamide <=> 1-(5'-Phosphoribosyl)-5-formamido-4-imidazolecarboxamide. 10-Formyltetrahydrofolate + 1-(5'-Phosphoribosyl)-5-amino-4-imidazolecarboxamide <=> Tetrahydrofolate + 1-(5'-Phosphoribosyl)-5-formamido-4-imidazolecarboxamide (R04560, EC 2.1.2.3). Catalysed by phosphoribosylaminoimidazolecarboxamide formyltransferase / IMP cyclohydrolase: ATIC (116948733).
11. 1-(5'-Phosphoribosyl)-5-formamido-4-imidazolecarboxamide <=> IMP. IMP + H2O <=> 1-(5'-Phosphoribosyl)-5-formamido-4-imidazolecarboxamide (R01127, EC 3.5.4.10). Catalysed by phosphoribosylaminoimidazolecarboxamide formyltransferase / IMP cyclohydrolase: ATIC.

## Lysine degradation, lysine => saccharopine => acetoacetyl-CoA (module M00032, complete in this genome)
1. L-Lysine <=> N6-(L-1,3-Dicarboxypropyl)-L-lysine. N6-(L-1,3-Dicarboxypropyl)-L-lysine + NADP+ + H2O <=> L-Lysine + 2-Oxoglutarate + NADPH + H+ (R00716, EC 1.5.1.8). Catalysed by alpha-aminoadipic semialdehyde synthase: AASS (116942293), 116942294.
2. N6-(L-1,3-Dicarboxypropyl)-L-lysine <=> L-2-Aminoadipate 6-semialdehyde. N6-(L-1,3-Dicarboxypropyl)-L-lysine + NAD+ + H2O <=> L-Glutamate + L-2-Aminoadipate 6-semialdehyde + NADH + H+ (R02313, EC 1.5.1.9). Catalysed by alpha-aminoadipic semialdehyde synthase: AASS, 116942294.
3. L-2-Aminoadipate 6-semialdehyde <=> L-2-Aminoadipate. L-2-Aminoadipate 6-semialdehyde + NAD+ + H2O <=> L-2-Aminoadipate + NADH + H+ (R03102, EC 1.2.1.31). Catalysed by aldehyde dehydrogenase family 7 member A1: ALDH7A1 (116941999). Alternatively: L-2-Aminoadipate 6-semialdehyde + NADP+ + H2O <=> L-2-Aminoadipate + NADPH + H+ (R03103, EC 1.2.1.31). Catalysed by aldehyde dehydrogenase family 7 member A1: ALDH7A1.
4. L-2-Aminoadipate <=> 2-Oxoadipate. L-2-Aminoadipate + 2-Oxoglutarate <=> 2-Oxoadipate + L-Glutamate (R01939, EC 2.6.1.39). Catalysed by kynurenine/2-aminoadipate aminotransferase: AADAT (116954598).
5. 2-Oxoadipate + Enzyme N6-(lipoyl)lysine => [Dihydrolipoyllysine-residue succinyltransferase] S-glutaryldihydrolipoyllysine. 2-Oxoadipate + Enzyme N6-(lipoyl)lysine <=> [Dihydrolipoyllysine-residue succinyltransferase] S-glutaryldihydrolipoyllysine + CO2 (R01940, EC 1.2.4.-). Catalysed by 2-oxoadipate dehydrogenase E1 component: DHTKD1 (116942487). Alternatively: 2-Oxoadipate + Thiamin diphosphate <=> 4-Carboxy-1-hydroxybutyryl-ThPP + CO2 (R13166, EC 1.2.4.-). Catalysed by 2-oxoadipate dehydrogenase E1 component: DHTKD1. Then: 4-Carboxy-1-hydroxybutyryl-ThPP + Enzyme N6-(lipoyl)lysine <=> [Dihydrolipoyllysine-residue succinyltransferase] S-glutaryldihydrolipoyllysine + Thiamin diphosphate (R13167, EC 1.2.4.-). Catalysed by 2-oxoadipate dehydrogenase E1 component: DHTKD1.
6. [Dihydrolipoyllysine-residue succinyltransferase] S-glutaryldihydrolipoyllysine => Glutaryl-CoA. Glutaryl-CoA + Enzyme N6-(dihydrolipoyl)lysine <=> CoA + [Dihydrolipoyllysine-residue succinyltransferase] S-glutaryldihydrolipoyllysine (R02571, EC 2.3.1.61). Catalysed by 2-oxoglutarate dehydrogenase E2 component (dihydrolipoamide succinyltransferase): DLST (116953965).
* Alternative to steps 5-6: 2-Oxoadipate <=> Glutaryl-CoA. 2-Oxoadipate + CoA + NAD+ <=> Glutaryl-CoA + CO2 + NADH + H+ (R01933, EC 1.2.1.-). Catalysed by dihydrolipoyl dehydrogenase: DLD (116947485); 2-oxoglutarate dehydrogenase E2 component (dihydrolipoamide succinyltransferase): DLST; 2-oxoadipate dehydrogenase E1 component: DHTKD1.
7. New starting compound: Enzyme N6-(dihydrolipoyl)lysine <=> Enzyme N6-(lipoyl)lysine. Enzyme N6-(dihydrolipoyl)lysine + NAD+ <=> Enzyme N6-(lipoyl)lysine + NADH + H+ (R07618, EC 1.8.1.4). Catalysed by dihydrolipoyl dehydrogenase: DLD.
8. From the product of step 6: Glutaryl-CoA <=> Crotonoyl-CoA. Glutaryl-CoA + Electron-transferring flavoprotein <=> Crotonoyl-CoA + Reduced electron-transferring flavoprotein + CO2 (R02488, EC 1.3.8.6). Catalysed by glutaryl-CoA dehydrogenase: GCDH (116951945).
9. Crotonoyl-CoA <=> (S)-3-Hydroxybutanoyl-CoA. Reaction R03026 (ECHS1, HADHA), as in step 26 of module M00087.
10. (S)-3-Hydroxybutanoyl-CoA <=> Acetoacetyl-CoA. Reaction R01975 (HADH), as in step 27 of module M00087.

## Methionine salvage pathway (module M00034, complete in this genome)
1. L-Methionine <=> S-Adenosyl-L-methionine. Orthophosphate + Diphosphate + S-Adenosyl-L-methionine <=> ATP + L-Methionine + H2O (R00177, EC 2.5.1.6). Catalysed by S-adenosylmethionine synthetase: 116937781, MAT2B (116942844), 116956974.
2. S-Adenosyl-L-methionine <=> S-Adenosylmethioninamine. S-Adenosyl-L-methionine + H+ <=> S-Adenosylmethioninamine + CO2 (R00178, EC 4.1.1.50). Catalysed by S-adenosylmethionine decarboxylase: AMD1 (116956582).
3. S-Adenosylmethioninamine <=> 5'-Methylthioadenosine. S-Adenosylmethioninamine + Putrescine <=> 5'-Methylthioadenosine + Spermidine (R01920, EC 2.5.1.16). Catalysed by spermidine synthase: SRM (116939024).
4. 5'-Methylthioadenosine <=> 5-Methylthio-D-ribose. Reaction R01401. No gene is listed for this step.
5. 5-Methylthio-D-ribose <=> S-Methyl-5-thio-D-ribose 1-phosphate. Reaction R04143. No gene is listed for this step.
* Alternative to steps 4-5: 5'-Methylthioadenosine <=> S-Methyl-5-thio-D-ribose 1-phosphate. 5'-Methylthioadenosine + Orthophosphate <=> Adenine + S-Methyl-5-thio-D-ribose 1-phosphate (R01402, EC 2.4.2.28). Catalysed by 5'-methylthioadenosine phosphorylase: MTAP (116943492); purine-nucleoside/S-methyl-5'-thioadenosine phosphorylase / adenosine deaminase: LACC1 (116952497).
6. S-Methyl-5-thio-D-ribose 1-phosphate <=> S-Methyl-5-thio-D-ribulose 1-phosphate (R04420, EC 5.3.1.23). Catalysed by methylthioribose-1-phosphate isomerase: MRI1 (116944911).
7. S-Methyl-5-thio-D-ribulose 1-phosphate <=> 2,3-Diketo-5-methylthiopentyl-1-phosphate. S-Methyl-5-thio-D-ribulose 1-phosphate <=> 2,3-Diketo-5-methylthiopentyl-1-phosphate + H2O (R07392, EC 4.2.1.109). Catalysed by methylthioribulose-1-phosphate dehydratase: APIP (116937740).
8. 2,3-Diketo-5-methylthiopentyl-1-phosphate <=> 2-Hydroxy-3-keto-5-methylthiopentenyl-1-phosphate. Reaction R07393. No gene is listed for this step.
9. 2-Hydroxy-3-keto-5-methylthiopentenyl-1-phosphate <=> 1,2-Dihydroxy-5-(methylthio)pent-1-en-3-one. Reaction R07394. No gene is listed for this step.
* Alternative to steps 8-9: 2,3-Diketo-5-methylthiopentyl-1-phosphate <=> 1,2-Dihydroxy-5-(methylthio)pent-1-en-3-one. 2,3-Diketo-5-methylthiopentyl-1-phosphate + H2O <=> 1,2-Dihydroxy-5-(methylthio)pent-1-en-3-one + Orthophosphate (R07395, EC 3.1.3.77). Catalysed by enolase-phosphatase E1: ENOPH1 (116950922).
10. 1,2-Dihydroxy-5-(methylthio)pent-1-en-3-one <=> 4-Methylthio-2-oxobutanoic acid. 1,2-Dihydroxy-5-(methylthio)pent-1-en-3-one + Oxygen <=> 4-Methylthio-2-oxobutanoic acid + Formate (R07364, EC 1.13.11.54). Catalysed by 1,2-dihydroxy-3-keto-5-methylthiopentene dioxygenase: ADI1 (116941484).
11. 4-Methylthio-2-oxobutanoic acid <=> L-Methionine. 4-Methylthio-2-oxobutanoic acid + L-Glutamate <=> L-Methionine + 2-Oxoglutarate (R07396, EC 2.6.1.5). Catalysed by tyrosine aminotransferase: TAT (116946011).

## Leucine degradation, leucine => acetoacetate + acetyl-CoA (module M00036, complete in this genome)
1. L-Leucine <=> 4-Methyl-2-oxopentanoate. L-Leucine + 2-Oxoglutarate <=> 4-Methyl-2-oxopentanoate + L-Glutamate (R01090, EC 2.6.1.42). Catalysed by branched-chain amino acid aminotransferase: 116944439.
2. 4-Methyl-2-oxopentanoate + Enzyme N6-(lipoyl)lysine => [Dihydrolipoyllysine-residue (2-methylpropanoyl)transferase] S-(3-methylbutanoyl)dihydrolipoyllysine. 4-Methyl-2-oxopentanoate + Thiamin diphosphate <=> 3-Methyl-1-hydroxybutyl-ThPP + CO2 (R07601, EC 1.2.4.4). Catalysed by 2-oxoisovalerate dehydrogenase E1 component subunit alpha: BCKDHA (116947305); 2-oxoisovalerate dehydrogenase E1 component subunit beta: BCKDHB (116952946). Then: 3-Methyl-1-hydroxybutyl-ThPP + Enzyme N6-(lipoyl)lysine <=> [Dihydrolipoyllysine-residue (2-methylpropanoyl)transferase] S-(3-methylbutanoyl)dihydrolipoyllysine + Thiamin diphosphate (R07602, EC 1.2.4.4). Catalysed by 2-oxoisovalerate dehydrogenase E1 component subunit alpha: BCKDHA; 2-oxoisovalerate dehydrogenase E1 component subunit beta: BCKDHB.
3. [Dihydrolipoyllysine-residue (2-methylpropanoyl)transferase] S-(3-methylbutanoyl)dihydrolipoyllysine <=> 3-Methylbutanoyl-CoA + Enzyme N6-(dihydrolipoyl)lysine. 3-Methylbutanoyl-CoA + Enzyme N6-(dihydrolipoyl)lysine <=> CoA + [Dihydrolipoyllysine-residue (2-methylpropanoyl)transferase] S-(3-methylbutanoyl)dihydrolipoyllysine (R04097, EC 2.3.1.168). Catalysed by 2-oxoisovalerate dehydrogenase E2 component (dihydrolipoyl transacylase): DBT (116936968).
4. Enzyme N6-(dihydrolipoyl)lysine <=> Enzyme N6-(lipoyl)lysine. Reaction R07618 (DLD), as in step 7 of module M00032.
5. From the product of step 3: 3-Methylbutanoyl-CoA <=> 3-Methylcrotonyl-CoA. 3-Methylbutanoyl-CoA + FAD <=> 3-Methylcrotonyl-CoA + FADH2 (R04095, EC 1.3.8.4, 1.3.8.7). Catalysed by acyl-CoA dehydrogenase: ACADM; isovaleryl-CoA dehydrogenase: IVD (116943151).
6. 3-Methylcrotonyl-CoA <=> 3-Methylglutaconyl-CoA. ATP + 3-Methylcrotonyl-CoA + HCO3- <=> ADP + Orthophosphate + 3-Methylglutaconyl-CoA (R04138, EC 6.4.1.4). Catalysed by 3-methylcrotonyl-CoA carboxylase alpha subunit: MCCC1 (116937746); 3-methylcrotonyl-CoA carboxylase beta subunit: 116943692, MCCC2 (116947038).
7. 3-Methylglutaconyl-CoA <=> (S)-3-Hydroxy-3-methylglutaryl-CoA. (S)-3-Hydroxy-3-methylglutaryl-CoA <=> 3-Methylglutaconyl-CoA + H2O (R02085, EC 4.2.1.18). Catalysed by methylglutaconyl-CoA hydratase: 116943746.
8. (S)-3-Hydroxy-3-methylglutaryl-CoA <=> Acetoacetate. (S)-3-Hydroxy-3-methylglutaryl-CoA <=> Acetyl-CoA + Acetoacetate (R01360, EC 4.1.3.4). Catalysed by hydroxymethylglutaryl-CoA lyase: HMGCL (116945260).

## Gluconeogenesis, oxaloacetate => fructose-6P (module M00003, complete in this genome)
1. Oxaloacetate <=> Phosphoenolpyruvate. GTP + Oxaloacetate <=> GDP + Phosphoenolpyruvate + CO2 (R00431, EC 4.1.1.32). Catalysed by phosphoenolpyruvate carboxykinase (GTP): 116952055, 116957064. Alternatively: ITP + Oxaloacetate <=> IDP + Phosphoenolpyruvate + CO2 (R00726, EC 4.1.1.32). Catalysed by phosphoenolpyruvate carboxykinase (GTP): 116952055, 116957064.
2. Phosphoenolpyruvate <=> 2-Phospho-D-glycerate. Reaction R00658 (116939020, 116946993, 116951700, ENO4), as in step 9 of module M00001.
3. 2-Phospho-D-glycerate <=> 3-Phospho-D-glycerate. Reaction R01518 (116940685, 116944455), as in step 8 of module M00001.
4. 3-Phospho-D-glycerate <=> 3-Phospho-D-glyceroyl phosphate. Reaction R01512 (PGK1), as in step 7 of module M00001.
5. 3-Phospho-D-glyceroyl phosphate <=> D-Glyceraldehyde 3-phosphate. Reaction R01061 (103091705, GAPDH), as in step 6 of module M00001.
6. D-Glyceraldehyde 3-phosphate <=> Glycerone phosphate. Reaction R01015 (TPI1), as in step 5 of module M00001.
7. Glycerone phosphate + D-Glyceraldehyde 3-phosphate <=> D-Fructose 1,6-bisphosphate. Reaction R01068 (116939084, 116950104), as in step 4 of module M00001.
8. D-Fructose 1,6-bisphosphate <=> D-Fructose 6-phosphate. D-Fructose 1,6-bisphosphate + H2O <=> D-Fructose 6-phosphate + Orthophosphate (R00762, EC 3.1.3.11). Catalysed by fructose-1,6-bisphosphatase I: 116942057, 116950831.

## Adenine ribonucleotide degradation, AMP => Urate (module M00958, complete in this genome)
1. AMP <=> IMP. AMP + H2O <=> IMP + Ammonia (R00181, EC 3.5.4.6). Catalysed by AMP deaminase: 116942254, AMPD1 (116945463), 116950066.
2. IMP <=> Inosine. IMP + H2O <=> Inosine + Orthophosphate (R01126, EC 3.1.3.5). Catalysed by 5'-nucleotidase: 116939569, 116940516, 116941344, NT5C1A (116947667).
3. From the substrate of step 1: AMP <=> Adenosine. AMP + H2O <=> Adenosine + Orthophosphate (R00183, EC 3.1.3.5). Catalysed by 5'-nucleotidase: 116939569, 116940516, 116941344, NT5C1A.
4. Adenosine <=> Inosine. Adenosine + H2O <=> Inosine + Ammonia (R01560, EC 3.5.4.4). Catalysed by adenosine deaminase: ADA (116951373); purine-nucleoside/S-methyl-5'-thioadenosine phosphorylase / adenosine deaminase: LACC1; adenosine deaminase CECR1: ADA2 (116956397).
5. Inosine <=> Hypoxanthine. Inosine + Orthophosphate <=> Hypoxanthine + alpha-D-Ribose 1-phosphate (R01863, EC 2.4.2.1). Catalysed by purine-nucleoside phosphorylase: PNP (116945770), 116957105; purine-nucleoside/S-methyl-5'-thioadenosine phosphorylase / adenosine deaminase: LACC1.
6. Hypoxanthine <=> Xanthine. Hypoxanthine + NAD+ + H2O <=> Xanthine + NADH + H+ (R01768, EC 1.17.1.4). Catalysed by xanthine dehydrogenase/oxidase: XDH (116947936), 116953590. Alternatively: Hypoxanthine + Oxygen + H2O <=> Xanthine + Hydrogen peroxide (R01769, EC 1.17.3.2). Catalysed by xanthine dehydrogenase/oxidase: XDH, 116953590.
7. Xanthine <=> Urate. Xanthine + NAD+ + H2O <=> Urate + NADH + H+ (R02103, EC 1.17.1.4). Catalysed by xanthine dehydrogenase/oxidase: XDH, 116953590. Alternatively: Xanthine + H2O + Oxygen <=> Urate + Hydrogen peroxide (R02107, EC 1.17.3.2). Catalysed by xanthine dehydrogenase/oxidase: XDH, 116953590.

## Deoxyribonucleotide biosynthesis, ADP/GDP/CDP/UDP => dATP/dGTP/dCTP/dUTP (module M00053, complete in this genome)
1. ADP <=> dADP. dADP + Thioredoxin disulfide + H2O <=> Thioredoxin + ADP (R02017, EC 1.17.4.1). Catalysed by ribonucleoside-diphosphate reductase subunit M1: RRM1 (116958382); ribonucleoside-diphosphate reductase subunit M2: 116946567.
2. dADP <=> dATP. ATP + dADP <=> ADP + dATP (R01137, EC 2.7.4.6). Catalysed by nucleoside-diphosphate kinase: 103091858, 116938091, NME6 (116945460), NME7 (116957151); adenylate/nucleoside-diphosphate kinase: AK9 (116937926).
3. New starting compound: GDP <=> dGDP. dGDP + Thioredoxin disulfide + H2O <=> GDP + Thioredoxin (R02019, EC 1.17.4.1). Catalysed by ribonucleoside-diphosphate reductase subunit M1: RRM1; ribonucleoside-diphosphate reductase subunit M2: 116946567.
4. dGDP <=> dGTP. ATP + dGDP <=> ADP + dGTP (R01857, EC 2.7.4.6). Catalysed by nucleoside-diphosphate kinase: 103091858, 116938091, NME6, NME7; adenylate/nucleoside-diphosphate kinase: AK9.
5. New starting compound: CDP <=> dCDP. dCDP + Thioredoxin disulfide + H2O <=> Thioredoxin + CDP (R02024, EC 1.17.4.1). Catalysed by ribonucleoside-diphosphate reductase subunit M1: RRM1; ribonucleoside-diphosphate reductase subunit M2: 116946567.
6. dCDP <=> dCTP. ATP + dCDP <=> ADP + dCTP (R02326, EC 2.7.4.6). Catalysed by nucleoside-diphosphate kinase: 103091858, 116938091, NME6, NME7; adenylate/nucleoside-diphosphate kinase: AK9.
7. New starting compound: UDP <=> dUDP. dUDP + Thioredoxin disulfide + H2O <=> Thioredoxin + UDP (R02018, EC 1.17.4.1). Catalysed by ribonucleoside-diphosphate reductase subunit M1: RRM1; ribonucleoside-diphosphate reductase subunit M2: 116946567.
8. dUDP <=> dUTP. ATP + dUDP <=> ADP + dUTP (R02331, EC 2.7.4.6). Catalysed by nucleoside-diphosphate kinase: 103091858, 116938091, NME6, NME7; adenylate/nucleoside-diphosphate kinase: AK9.

## Citrate cycle, first carbon oxidation, oxaloacetate => 2-oxoglutarate (module M00010, complete in this genome)
1. Oxaloacetate + Acetyl-CoA <=> Citrate. Citrate + CoA <=> Acetyl-CoA + H2O + Oxaloacetate (R00351, EC 2.3.3.1). Catalysed by citrate synthase: CS (116943990).
2. Citrate <=> Isocitrate. Citrate <=> cis-Aconitate + H2O (R01325, EC 4.2.1.3). Catalysed by aconitate hydratase: 116942035, ACO1 (116953869), ACO2 (116955078). Then: Isocitrate <=> cis-Aconitate + H2O (R01900, EC 4.2.1.3). Catalysed by aconitate hydratase: 116942035, ACO1, ACO2. Alternatively: Citrate <=> Isocitrate (R01324, EC 4.2.1.3). Catalysed by aconitate hydratase: 116942035, ACO1, ACO2.
3. Isocitrate <=> 2-Oxoglutarate. Isocitrate + NADP+ <=> Oxalosuccinate + NADPH + H+ (R01899, EC 1.1.1.42). Catalysed by isocitrate dehydrogenase: IDH1 (116943974), IDH2 (116954977). Then: Oxalosuccinate <=> 2-Oxoglutarate + CO2 (R00268, EC 1.1.1.42). Catalysed by isocitrate dehydrogenase: IDH1, IDH2. Alternatively: Isocitrate + NADP+ <=> 2-Oxoglutarate + CO2 + NADPH + H+ (R00267, EC 1.1.1.42). Catalysed by isocitrate dehydrogenase: IDH1, IDH2. Alternatively: Isocitrate + NAD+ <=> 2-Oxoglutarate + CO2 + NADH + H+ (R00709, EC 1.1.1.41). Catalysed by isocitrate dehydrogenase (NAD+): IDH3A (116941947), IDH3G (116952228), 116954978, IDH3B (116957707).

## Glucuronate pathway (uronate pathway) (module M00014, complete in this genome)
1. UDP-glucose <=> UDP-glucuronate. UDP-glucose + H2O + 2 NAD+ <=> UDP-glucuronate + 2 NADH + 2 H+ (R00286, EC 1.1.1.22). Catalysed by UDPglucose 6-dehydrogenase: UGDH (116942870), 116955750.
2. UDP-glucuronate <=> beta-D-Glucuronoside. UDP-glucuronate + ROH <=> UDP + beta-D-Glucuronoside (R01383, EC 2.4.1.17). Catalysed by glucuronosyltransferase: 116944298, 116948781, 116948796, 116948803, 116957477, 116957478, 116957488.
3. beta-D-Glucuronoside <=> D-Glucuronate. H2O + beta-D-Glucuronoside <=> D-Glucuronate + Alcohol (R01478, EC 3.2.1.31). Catalysed by beta-glucuronidase: GUSB (116939184).
4. D-Glucuronate <=> L-Gulonate. L-Gulonate + NADP+ <=> D-Glucuronate + NADPH + H+ (R01481, EC 1.1.1.2). Catalysed by alcohol dehydrogenase (NADP+): AKR1A1 (116948962).
5. L-Gulonate <=> 3-Dehydro-L-gulonate. L-Gulonate + NAD+ <=> 3-Dehydro-L-gulonate + NADH + H+ (R02640, EC 1.1.1.45). Catalysed by L-gulonate 3-dehydrogenase: CRYL1 (116952884).
6. 3-Dehydro-L-gulonate <=> L-Xylulose. Reaction R01905. No gene is listed for this step.
7. L-Xylulose <=> Xylitol. Xylitol + NADP+ <=> L-Xylulose + NADPH + H+ (R01904, EC 1.1.1.10). Catalysed by L-xylulose reductase: DCXR (116955122).
8. Xylitol <=> D-Xylulose. Xylitol + NAD+ <=> D-Xylulose + NADH + H+ (R01896, EC 1.1.1.14). Catalysed by L-iditol 2-dehydrogenase: SORD (116950649).
9. D-Xylulose <=> D-Xylulose 5-phosphate. ATP + D-Xylulose <=> ADP + D-Xylulose 5-phosphate (R01639, EC 2.7.1.17). Catalysed by xylulokinase: XYLB (116938783).

## N-glycan biosynthesis, complex type (module M00075, complete in this genome)
1. (GlcNAc)3 (Man)5 (Asn)1 <=> (GlcNAc)3 (Man)3 (Asn)1. G00013 + 2 H2O <=> G00014 + 2 alpha-D-Mannose (R05984, EC 3.2.1.114). Catalysed by alpha-mannosidase II: MAN2A2 (116941070), 116942119.
2. (GlcNAc)3 (Man)3 (Asn)1 <=> (GlcNAc)4 (Man)3 (Asn)1. UDP-N-acetyl-D-glucosamine + G00014 <=> UDP + G00015 (R05985, EC 2.4.1.143). Catalysed by alpha-1,6-mannosyl-glycoprotein beta-1,2-N-acetylglucosaminyltransferase: MGAT2 (116939570), 116948409.
3. (GlcNAc)4 (Man)3 (Asn)1 <=> (GlcNAc)5 (Man)3 (Asn)1. UDP-N-acetyl-D-glucosamine + G00015 <=> UDP + G00019 (R05986, EC 2.4.1.144). Catalysed by beta-1,4-mannosyl-glycoprotein beta-1,4-N-acetylglucosaminyltransferase: MGAT3 (116949532).
4. From the product of step 2: (GlcNAc)4 (Man)3 (Asn)1 <=> (GlcNAc)5 (Man)3 (Asn)1. UDP-N-acetyl-D-glucosamine + G00015 <=> UDP + G00020 (R05987, EC 2.4.1.145). Catalysed by alpha-1,3-mannosylglycoprotein beta-1,4-N-acetylglucosaminyltransferase A/B: 116943043, 116943638.
5. (GlcNAc)5 (Man)3 (Asn)1 <=> (GlcNAc)6 (Man)3 (Asn)1. UDP-N-acetyl-D-glucosamine + G00020 <=> UDP + G00021 (R05991, EC 2.4.1.155). Catalysed by alpha-1,3(6)-mannosylglycoprotein beta-1,6-N-acetyl-glucosaminyltransferase: MGAT5 (116937422).
6. (GlcNAc)6 (Man)3 (Asn)1 <=> (GlcNAc)7 (Man)3 (Asn)1. UDP-N-acetyl-D-glucosamine + G00021 <=> UDP + G00022 (R05992, EC 2.4.1.201). Catalysed by alpha-1,3-mannosylglycoprotein beta-1,4-N-acetylglucosaminyltransferase C: 116939864, 116939865, 116945563, 116945565.
7. From the product of step 2: (GlcNAc)4 (Man)3 (Asn)1 <=> Core fucose. GDP-L-fucose + G00015 <=> GDP + Core fucose (R05988, EC 2.4.1.68). Catalysed by glycoprotein 6-alpha-L-fucosyltransferase: FUT8 (116948516).
8. Core fucose <=> (Gal)2 (GlcNAc)4 (LFuc)1 (Man)3 (Asn)1. 2 UDP-D-galactose + Core fucose <=> 2 UDP + G00017 (R05989, EC 2.4.1.38). Catalysed by beta-1,4-galactosyltransferase 1: 116951833; beta-1,4-galactosyltransferase 2: 116948918, 116948919, 116948920, 116955428, 116958747; beta-1,4-galactosyltransferase 3: 116948174, B4GALT3 (116955898).
9. (Gal)2 (GlcNAc)4 (LFuc)1 (Man)3 (Asn)1 <=> DS 3. Reaction R05990. No gene is listed for this step.

## Heparan sulfate degradation (module M00078, complete in this genome)
1. Heparan sulfate <=> (GlcA)2 (GlcN)1 (GlcNAc)1 (LIdoA)1 (S)4. Heparan sulfate + H2O <=> Heparan sulfate + G13034 (R07811, EC 3.2.1.166). Catalysed by heparanase: HPSE (116940692).
2. (GlcA)2 (GlcN)1 (GlcNAc)1 (LIdoA)1 (S)4 <=> (GlcA)2 (GlcN)1 (GlcNAc)1 (LIdoA)1 (S)3. G13034 + H2O <=> G13035 + Sulfate (R07812, EC 3.1.6.13). Catalysed by iduronate 2-sulfatase: IDS (116937587).
3. (GlcA)2 (GlcN)1 (GlcNAc)1 (LIdoA)1 (S)3 <=> (GlcA)2 (GlcN)1 (GlcNAc)1 (S)3. G13035 + H2O <=> G13036 + L-Iduronic acid (R07813, EC 3.2.1.76). Catalysed by L-iduronidase: IDUA (116940635).
4. (GlcA)2 (GlcN)1 (GlcNAc)1 (S)3 <=> (GlcA)2 (GlcN)1 (GlcNAc)1 (S)2. G13036 + H2O <=> G13037 + Sulfate (R07814, EC 3.10.1.1). Catalysed by N-sulfoglucosamine sulfohydrolase: SGSH (116949682).
5. (GlcA)2 (GlcN)1 (GlcNAc)1 (S)2 <=> (GlcA)2 (GlcNAc)2 (S)2. Acetyl-CoA + G13037 <=> CoA + G13038 (R07815, EC 2.3.1.78). Catalysed by heparan-alpha-glucosaminide N-acetyltransferase: HGSNAT (116956958).
6. (GlcA)2 (GlcNAc)2 (S)2 <=> (GlcA)2 (GlcNAc)1 (S)2. G13038 + H2O <=> G13039 + N-Acetyl-D-glucosamine (R07816, EC 3.2.1.50). Catalysed by alpha-N-acetylglucosaminidase: NAGLU (116938730), 116948200.
7. (GlcA)2 (GlcNAc)1 (S)2 <=> (GlcA)2 (GlcNAc)1 (S)1. Reaction R07817. No gene is listed for this step.
8. (GlcA)2 (GlcNAc)1 (S)1 <=> (GlcA)1 (GlcNAc)1 (S)1. G13040 + H2O <=> G09660 + D-Glucuronate (R07818, EC 3.2.1.31). Catalysed by beta-glucuronidase: GUSB.
9. (GlcA)1 (GlcNAc)1 (S)1 <=> (GlcA)1 (GlcNAc)1. G09660 + H2O <=> G02632 + Sulfate (R07819, EC 3.1.6.14). Catalysed by N-acetylglucosamine-6-sulfatase: GNS (116947413), 116951244.

## beta-Oxidation, peroxisome, VLCFA (module M00861, complete in this genome)
1. (6Z,9Z,12Z,15Z,18Z,21Z)-Tetracosahexaenoyl-CoA => (2E,6Z,9Z,12Z,15Z,18Z,21Z)-Tetracosaheptaenoyl-CoA. (6Z,9Z,12Z,15Z,18Z,21Z)-Tetracosahexaenoyl-CoA + Oxygen <=> (2E,6Z,9Z,12Z,15Z,18Z,21Z)-Tetracosaheptaenoyl-CoA + Hydrogen peroxide (R07934, EC 1.3.3.6). Catalysed by acyl-CoA oxidase: ACOX3, ACOX1.
2. (2E,6Z,9Z,12Z,15Z,18Z,21Z)-Tetracosaheptaenoyl-CoA => (3R,6Z,9Z,12Z,15Z,18Z,21Z)-3-Hydroxytetracosahexaenoyl-CoA. (3R,6Z,9Z,12Z,15Z,18Z,21Z)-3-Hydroxytetracosahexaenoyl-CoA <=> (2E,6Z,9Z,12Z,15Z,18Z,21Z)-Tetracosaheptaenoyl-CoA + H2O (R07935, EC 4.2.1.119). Catalysed by (3R)-3-hydroxyacyl-CoA dehydrogenase / 3a,7a,12a-trihydroxy-5b-cholest-24-enoyl-CoA hydratase / enoyl-CoA hydratase 2: HSD17B4 (116938080).
3. (3R,6Z,9Z,12Z,15Z,18Z,21Z)-3-Hydroxytetracosahexaenoyl-CoA => (6Z,9Z,12Z,15Z,18Z,21Z)-3-Oxotetracosahexaenoyl-CoA. (3R,6Z,9Z,12Z,15Z,18Z,21Z)-3-Hydroxytetracosahexaenoyl-CoA + NAD+ <=> (6Z,9Z,12Z,15Z,18Z,21Z)-3-Oxotetracosahexaenoyl-CoA + NADH + H+ (R07936, EC 1.1.1.-). Catalysed by (3R)-3-hydroxyacyl-CoA dehydrogenase / 3a,7a,12a-trihydroxy-5b-cholest-24-enoyl-CoA hydratase / enoyl-CoA hydratase 2: HSD17B4.
4. (6Z,9Z,12Z,15Z,18Z,21Z)-3-Oxotetracosahexaenoyl-CoA => (4Z,7Z,10Z,13Z,16Z,19Z)-Docosahexaenoyl-CoA. (4Z,7Z,10Z,13Z,16Z,19Z)-Docosahexaenoyl-CoA + Acetyl-CoA <=> CoA + (6Z,9Z,12Z,15Z,18Z,21Z)-3-Oxotetracosahexaenoyl-CoA (R07937, EC 2.3.1.16). Catalysed by acetyl-CoA acyltransferase 1: ACAA1.
5. New starting compound: (6Z,9Z,12Z,15Z,18Z)-Tetracosapentaenoyl-CoA => (2E,6Z,9Z,12Z,15Z,18Z)-Tetracosahexaenoyl-CoA. (6Z,9Z,12Z,15Z,18Z)-Tetracosapentaenoyl-CoA + Oxygen <=> (2E,6Z,9Z,12Z,15Z,18Z)-Tetracosahexaenoyl-CoA + Hydrogen peroxide (R07950, EC 1.3.3.6). Catalysed by acyl-CoA oxidase: ACOX3, ACOX1.
6. (2E,6Z,9Z,12Z,15Z,18Z)-Tetracosahexaenoyl-CoA => (3R,6Z,9Z,12Z,15Z,18Z)-3-Hydroxytetracosapentaenoyl-CoA. (3R,6Z,9Z,12Z,15Z,18Z)-3-Hydroxytetracosapentaenoyl-CoA <=> (2E,6Z,9Z,12Z,15Z,18Z)-Tetracosahexaenoyl-CoA + H2O (R07951, EC 4.2.1.119). Catalysed by (3R)-3-hydroxyacyl-CoA dehydrogenase / 3a,7a,12a-trihydroxy-5b-cholest-24-enoyl-CoA hydratase / enoyl-CoA hydratase 2: HSD17B4.
7. (3R,6Z,9Z,12Z,15Z,18Z)-3-Hydroxytetracosapentaenoyl-CoA => (6Z,9Z,12Z,15Z,18Z)-3-Oxotetracosapentaenoyl-CoA. (3R,6Z,9Z,12Z,15Z,18Z)-3-Hydroxytetracosapentaenoyl-CoA + NAD+ <=> (6Z,9Z,12Z,15Z,18Z)-3-Oxotetracosapentaenoyl-CoA + NADH + H+ (R07952, EC 1.1.1.-). Catalysed by (3R)-3-hydroxyacyl-CoA dehydrogenase / 3a,7a,12a-trihydroxy-5b-cholest-24-enoyl-CoA hydratase / enoyl-CoA hydratase 2: HSD17B4.
8. (6Z,9Z,12Z,15Z,18Z)-3-Oxotetracosapentaenoyl-CoA => (4Z,7Z,10Z,13Z,16Z)-Docosapentaenoyl-CoA. (4Z,7Z,10Z,13Z,16Z)-Docosapentaenoyl-CoA + Acetyl-CoA <=> CoA + (6Z,9Z,12Z,15Z,18Z)-3-Oxotetracosapentaenoyl-CoA (R07953, EC 2.3.1.16). Catalysed by acetyl-CoA acyltransferase 1: ACAA1.

## NAD biosynthesis, tryptophan => quinolinate => NAD (module M00912, complete in this genome)
1. L-Tryptophan <=> L-Formylkynurenine. L-Tryptophan + Oxygen <=> L-Formylkynurenine (R00678, EC 1.13.11.11, 1.13.11.52). Catalysed by tryptophan 2,3-dioxygenase: TDO2 (116942822); indoleamine 2,3-dioxygenase: 116940531.
2. L-Formylkynurenine <=> L-Kynurenine. L-Formylkynurenine + H2O <=> Formate + L-Kynurenine (R01959, EC 3.5.1.9). Catalysed by arylformamidase: AFMID (116944938).
3. L-Kynurenine <=> 3-Hydroxy-L-kynurenine. L-Kynurenine + Oxygen + NADPH + H+ <=> 3-Hydroxy-L-kynurenine + NADP+ + H2O (R01960, EC 1.14.13.9). Catalysed by kynurenine 3-monooxygenase: KMO (116947739).
4. 3-Hydroxy-L-kynurenine <=> 3-Hydroxyanthranilate. 3-Hydroxy-L-kynurenine + H2O <=> 3-Hydroxyanthranilate + L-Alanine (R02668, EC 3.7.1.3). Catalysed by kynureninase: KYNU (116943720).
5. 3-Hydroxyanthranilate <=> 2-Amino-3-carboxymuconate semialdehyde. 3-Hydroxyanthranilate + Oxygen <=> 2-Amino-3-carboxymuconate semialdehyde (R02665, EC 1.13.11.6). Catalysed by 3-hydroxyanthranilate 3,4-dioxygenase: HAAO (116947726).
6. 2-Amino-3-carboxymuconate semialdehyde <=> Quinolinate. Quinolinate + H2O <=> 2-Amino-3-carboxymuconate semialdehyde (R04293). Non-enzymatic.
7. Quinolinate <=> Nicotinate D-ribonucleotide. Nicotinate D-ribonucleotide + Diphosphate + CO2 <=> Quinolinate + 5-Phospho-alpha-D-ribose 1-diphosphate (R03348, EC 2.4.2.19). Catalysed by nicotinate-nucleotide pyrophosphorylase (carboxylating): QPRT (116950218).
8. Nicotinate D-ribonucleotide <=> Deamino-NAD+. ATP + Nicotinate D-ribonucleotide <=> Diphosphate + Deamino-NAD+ (R03005, EC 2.7.7.1, 2.7.7.18). Catalysed by nicotinamide mononucleotide adenylyltransferase: 116944449, NMNAT2 (116944912), 116955438.
9. Deamino-NAD+ <=> NAD+. ATP + Deamino-NAD+ + L-Glutamine + H2O <=> AMP + Diphosphate + NAD+ + L-Glutamate (R00257, EC 6.3.5.1). Catalysed by NAD+ synthase (glutamine-hydrolysing): NADSYN1 (116956385).

## Ubiquinone biosynthesis, eukaryotes, 4-hydroxybenzoate + polyprenyl-PP => ubiquinone (module M00128, complete in this genome)
1. 4-Hydroxybenzoate + all-trans-Polyprenyl diphosphate <=> 4-Hydroxy-3-polyprenylbenzoate. all-trans-Polyprenyl diphosphate + 4-Hydroxybenzoate <=> 4-Hydroxy-3-polyprenylbenzoate + Diphosphate (R05000, EC 2.5.1.39). Catalysed by 4-hydroxybenzoate polyprenyltransferase: COQ2 (116943579).
2. 4-Hydroxy-3-polyprenylbenzoate <=> 3,4-Dihydroxy-5-polyprenylbenzoate. 4-Hydroxy-3-polyprenylbenzoate + 2 Reduced [2Fe-2S] ferredoxin + Oxygen + 2 H+ <=> 3,4-Dihydroxy-5-polyprenylbenzoate + 2 Oxidized [2Fe-2S] ferredoxin + H2O (R08770, EC 1.14.15.45). Catalysed by 4-hydroxy-3-polyprenylbenzoate 5-hydroxylase / 2-methoxy-6-polyprenylphenol 4-hydroxylase: COQ6 (116939560).
3. 3,4-Dihydroxy-5-polyprenylbenzoate <=> 3-Methoxy-4-hydroxy-5-polyprenylbenzoate. 3,4-Dihydroxy-5-polyprenylbenzoate + S-Adenosyl-L-methionine <=> 3-Methoxy-4-hydroxy-5-polyprenylbenzoate + S-Adenosyl-L-homocysteine (R08771, EC 2.1.1.114). Catalysed by polyprenyldihydroxybenzoate methyltransferase / 3-demethylubiquinol 3-O-methyltransferase: COQ3 (116952949).
4. 3-Methoxy-4-hydroxy-5-polyprenylbenzoate <=> 2-Polyprenyl-6-methoxyphenol. 3-Methoxy-4-hydroxy-5-polyprenylbenzoate <=> 2-Polyprenyl-6-methoxyphenol + CO2 (R08772, EC 4.1.1.130). Catalysed by 4-hydroxy-3-methoxy-5-polyprenylbenzoate decarboxylase: COQ4 (116957440).
5. 2-Polyprenyl-6-methoxyphenol <=> 2-Methoxy-6-all-trans-polyprenyl-1,4-benzoquinol. 2-Polyprenyl-6-methoxyphenol + 2 Reduced [2Fe-2S] ferredoxin + Oxygen + 2 H+ <=> 2-Methoxy-6-all-trans-polyprenyl-1,4-benzoquinol + 2 Oxidized [2Fe-2S] ferredoxin + H2O (R13426, EC 1.14.15.46). Catalysed by 4-hydroxy-3-polyprenylbenzoate 5-hydroxylase / 2-methoxy-6-polyprenylphenol 4-hydroxylase: COQ6.
6. 2-Methoxy-6-all-trans-polyprenyl-1,4-benzoquinol <=> 5-Methoxy-2-methyl-3-(all-trans-polyprenyl)benzene-1,4-diol. S-Adenosyl-L-methionine + 2-Methoxy-6-all-trans-polyprenyl-1,4-benzoquinol <=> S-Adenosyl-L-homocysteine + 5-Methoxy-2-methyl-3-(all-trans-polyprenyl)benzene-1,4-diol (R09737, EC 2.1.1.201). Catalysed by 2-methoxy-6-polyprenyl-1,4-benzoquinol methylase: COQ5 (116939199).
7. 5-Methoxy-2-methyl-3-(all-trans-polyprenyl)benzene-1,4-diol => 2-Polyprenyl-3-methyl-6-methoxy-1,4-benzoquinone. Reaction R13456. No gene is listed for this step.
8. 2-Polyprenyl-3-methyl-6-methoxy-1,4-benzoquinone <=> 2-Polyprenyl-3-methyl-5-hydroxy-6-methoxy-1,4-benzoquinone. 2-Polyprenyl-3-methyl-6-methoxy-1,4-benzoquinone + NADH + Oxygen <=> 2-Polyprenyl-3-methyl-5-hydroxy-6-methoxy-1,4-benzoquinone + NAD+ + H2O (R13408, EC 1.14.13.253). Catalysed by 3-demethoxyubiquinone 3-hydroxylase (NADH): COQ7 (116951532).
9. 2-Polyprenyl-3-methyl-5-hydroxy-6-methoxy-1,4-benzoquinone <=> Ubiquinone. 2-Polyprenyl-3-methyl-5-hydroxy-6-methoxy-1,4-benzoquinone + S-Adenosyl-L-methionine <=> Ubiquinone + S-Adenosyl-L-homocysteine (R08781, EC 2.1.1.64). Catalysed by polyprenyldihydroxybenzoate methyltransferase / 3-demethylubiquinol 3-O-methyltransferase: COQ3.

## Ascorbate biosynthesis, animals, glucose-1P => ascorbate (module M00129, complete in this genome)
1. D-Glucose 1-phosphate <=> UDP-glucose. UTP + D-Glucose 1-phosphate <=> Diphosphate + UDP-glucose (R00289, EC 2.7.7.9). Catalysed by UTP--glucose-1-phosphate uridylyltransferase: 116947883, UGP2 (116953835).
2. UDP-glucose <=> UDP-glucuronate. Reaction R00286 (UGDH, 116955750), as in step 1 of module M00014.
3. UDP-glucuronate <=> beta-D-Glucuronoside. Reaction R01383 (116944298, 116948781, 116948796, 116948803, 116957477, 116957478, 116957488), as in step 2 of module M00014.
4. beta-D-Glucuronoside <=> D-Glucuronate. Reaction R01478 (GUSB), as in step 3 of module M00014.
5. D-Glucuronate <=> L-Gulonate. Reaction R01481 (AKR1A1), as in step 4 of module M00014.
6. L-Gulonate <=> L-Gulono-1,4-lactone. L-Gulono-1,4-lactone + H2O <=> L-Gulonate (R02933, EC 3.1.1.17). Catalysed by gluconolactonase: RGN (116955676).
7. L-Gulono-1,4-lactone => Ascorbate. L-Gulono-1,4-lactone + Oxygen <=> L-xylo-Hexulonolactone + Hydrogen peroxide (R03184, EC 1.1.3.8). Catalysed by L-gulonolactone oxidase: 116941749. Then: Ascorbate <=> L-xylo-Hexulonolactone (R00647). Non-enzymatic. Alternatively: L-Gulono-1,4-lactone + Oxygen <=> Ascorbate + Hydrogen peroxide (R10053, EC 1.1.3.8). Catalysed by L-gulonolactone oxidase: 116941749.

## Tryptophan metabolism, tryptophan => kynurenine => 2-aminomuconate (module M00038, complete in this genome)
1. L-Tryptophan <=> L-Formylkynurenine. Reaction R00678 (TDO2, 116940531), as in step 1 of module M00912.
2. L-Formylkynurenine <=> L-Kynurenine. Reaction R01959 (AFMID), as in step 2 of module M00912.
3. L-Kynurenine <=> 3-Hydroxy-L-kynurenine. Reaction R01960 (KMO), as in step 3 of module M00912.
4. 3-Hydroxy-L-kynurenine <=> 3-Hydroxyanthranilate. Reaction R02668 (KYNU), as in step 4 of module M00912.
5. 3-Hydroxyanthranilate <=> 2-Amino-3-carboxymuconate semialdehyde. Reaction R02665 (HAAO), as in step 5 of module M00912.
6. 2-Amino-3-carboxymuconate semialdehyde <=> 2-Aminomuconate semialdehyde. 2-Amino-3-carboxymuconate semialdehyde <=> 2-Aminomuconate semialdehyde + CO2 (R04323, EC 4.1.1.45). Catalysed by aminocarboxymuconate-semialdehyde decarboxylase: ACMSD (116937402).
7. 2-Aminomuconate semialdehyde <=> 2-Aminomuconate. 2-Aminomuconate semialdehyde + NAD+ + H2O <=> 2-Aminomuconate + H+ + NADH (R03889, EC 1.2.1.32). Catalysed by aminomuconate-semialdehyde dehydrogenase: ALDH8A1 (116942698).
